S-Adenosyl-L-Methionine Biosynthesis (SMP0453645)

Organism: Weissella confusa LBAE C39-2
Category: Metabolite Pathway / Metabolic
Propagated by homology from SMP0000857

Summary
S-adenosyl-L-methionine biosynthesis(SAM) is synthesized in the cytosol of the cell from L-methionine and ATP. This reaction is catalyzed by methionine adenosyltransferase. L methione is taken up from the environment through a complex reaction coupled transport and then proceeds too synthesize the s adenosylmethionine through a adenosylmethionine synthase. S-adenosylmethionine then interacts with a hydrogen ion through an adenosylmethionine decarboxylase resulting in a carbon dioxide and a S-adenosyl 3-methioninamine. This compound interacts with a putrescine through a spermidine synthase resulting in a spermidine, a hydrogen ion and a S-methyl-5'-thioadenosine. The latter compound is degraded by interacting with a water molecule through a 5' methylthioadenosine nucleosidase resulting in an adenine and a S-methylthioribose which is then release into the environment